One subsystem of AGORA2 Staphylococcus aureus M1224, a genome-scale metabolic model of Staphylococcus aureus M1224, version 2.01: 14 reactions and 13 genes.

1. 3,4-Dihydroxy-2-butanone-4-phosphate synthase, EC 4.1.99.12
   D-ribulose 5-phosphate(2-) => 3,4-dihydroxy-2-butanone 4-phosphate + Formate + H+  (cytosol)
   Genes: 1169269.3.1657_6.peg
   MetaNetX MNXR26412

2. riboflavin synthase, EC 2.5.1.9
   4-(1-D-Ribitylamino)-5-aminouracil + 3,4-dihydroxy-2-butanone 4-phosphate => 6,7-Dimethyl-8-(1-D-ribityl)lumazine + 2 H2O + phosphate  (cytosol)
   Genes: 1169269.3.1656_8.peg
   MetaNetX MNXR82301

3. riboflavin synthase, EC 2.5.1.9
   2 6,7-Dimethyl-8-(1-D-ribityl)lumazine => 4-(1-D-Ribitylamino)-5-aminouracil + Riboflavin  (cytosol)
   Genes: 1169269.3.1658_10.peg
   MetaNetX MNXR84099

4. Riboflavin Kinase, EC 2.7.1.26
   ATP + Riboflavin => ADP + FMN + H+  (cytosol)
   Genes: 1169269.3.1165_17_19.peg
   KEGG R00549; MetaNetX MNXR103429

5. FMN Adenylyltransferase, EC 2.7.7.2
   ATP + FMN + H+ => FAD + Diphosphate  (cytosol)
   Genes: 1169269.3.1165_17_19.peg
   Rhea 17240; KEGG R00161; MetaNetX MNXR95501

6. FMN reductase, EC 1.5.1.29
   FMN + H+ + NADH => Reduced FMN + NAD+  (cytosol)
   Genes: WWC_RS05475
   MetaNetX MNXR69003

7. diaminohydroxyphosphoribosylaminopryrimidine deaminase (25drapp), EC 3.5.4.26
   2,5-Diamino-6-(ribosylamino)-4-(3H)-pyrimidinone 5-phosphate + H2O + H+ => 5-Amino-6-(5-phosphoribosylamino)uracil + Ammonium  (cytosol)
   Genes: 1169269.3.1659_2_5.peg

8. 5-amino-6-(5-phosphoribosylamino)uracil reductase, EC 1.1.1.193
   5-Amino-6-(5-phosphoribosylamino)uracil + H+ + NADPH => 5-Amino-6-(5-phosphoribitylamino)uracil + NADP+  (cytosol)
   Genes: 1169269.3.1659_2_5.peg
   MetaNetX MNXR745

9. pyrimidine phosphatase, EC 3.1.3.-
   5-Amino-6-(5-phosphoribitylamino)uracil + H2O => 4-(1-D-Ribitylamino)-5-aminouracil + phosphate  (cytosol)
   Genes: 1169269.3.835.peg
   MetaNetX MNXR4352

10. Ferroxidase, EC 1.16.3.1
   4 Fe2+ + 4 H+ + O2 => 4 Fe3+ + 2 H2O  (cytosol)
   Genes: WWC_RS14440
   MetaNetX MNXR2250

11. GTP cyclohydrolase II, EC 3.5.4.25
   GTP + 3 H2O => 2,5-Diamino-6-hydroxy-4-(5-phosphoribosylamino)-pyrimidine + Formate + 2 H+ + Diphosphate  (cytosol)
   Genes: 1169269.3.1657_6.peg
   MetaNetX MNXR2835

12. diaminohydroxyphosphoribosylaminopyrimidine deaminase, EC 3.5.4.26
   2,5-Diamino-6-hydroxy-4-(5-phosphoribosylamino)-pyrimidine + H2O + H+ => 5-Amino-6-(5-phosphoribosylamino)uracil + Ammonium  (cytosol)
   Genes: WWC_RS12460 and WWC_RS12460
   MetaNetX MNXR82287

13. GTP diphosphokinase, EC 2.7.6.5
   ATP + GTP => AMP + Guanosine 3-diphosphate 5-triphosphate + H+  (cytosol)
   Genes: WWC_RS11815 or (WWC_RS08595 or WWC_RS16370)
   MetaNetX MNXR69192

14. 5-Nucleotidase (dTMP), EC 3.1.3.35, 3.1.3.5, 3.1.3.89
   H2O + NMN => phosphate + N-Ribosylnicotinamide  (cytosol)
   Genes: WWC_RS17505
   MetaNetX MNXR15016

Subsystem: Vitamin B2 metabolism